Exchange and demand reactions in an organism or community that the file does not name
Subsystem of B_obeum (behzadk/ParaGEM), a genome-scale metabolic model of an organism or community that the file does not name. It holds 158 reactions.

Boundary reactions, extracellular space, both ways: D-Glucose; H2O; 2,3-diaminopropionate; H+; 2-Phosphoglycolate; L-Leucine; 3'-AMP; 3'-cmp; 3-Methylbutanoic acid; 3'-UMP; L-Alanine; 4-Hydroxy-L-threonine; Chloride; 5-Methylthio-D-ribose; Dextrin; L-Arabinose; L Arabinitol; 4-Aminobutanoate; Acetaldehyde; Acetate; Choline; N-Acetylneuraminate; Phosphate; Riboflavin; Inosine; Ammonium; Adenine; L-Malate; D-Alanyl-D-alanine; L-Cysteine; D-Alanine; Glycine; L-Serine; L-Threonine; L-Arginine; Cys-Gly; Maltose; D Arabinose; Fe3+; L-Lysine; L-Aspartate; L-Phenylalanine; Potassium; L-Proline; Methanol; R R 2 3 Butanediol; Butanol; Butyrate (n-C4:0); Benzoate; Calcium; 1,5-Diaminopentane; Chorismate; Citrate; L-Citrulline; Magnesium; Mn2+; Co2+; Zinc; Succinate; Formate; Oxalate; CO2; Cytosine; Cu2+; L-Glutamate; Decanoate (n-C10:0); Dodecanoate (n-C12:0); Dihydroxyacetone; Deoxyribose; D-Serine; Tetradecanoate (n-C14:0); Ethanolamine; Ethanol; H2; Fe2+; Folate; D-Fructose; L-Fucose; Fumarate; Sn-Glycero-3-phosphoethanolamine; Beta D-Galactose; Galactitol; D-Gluconate; D-Glucuronate; Beta-1,3/1,4-glucan (Barley, n=6, Glc beta1->3,4 Glc); Beta-1,3/1,4-glucan (Barley, n=4, Glc beta1->3,4 Glc); D-Glutamate; Glycine betaine; Glycolate; Glycerol; GMP; Guanine; Hydrogen sulfide; Protoheme; Hypoxanthine; L-Isoleucine; Lactose; L-alanine-L-glutamate; L-Lactate; Laminaribiose; Maltoheptaose; D-Mannose 6-phosphate; Two linked disacharide pentapeptide murein units (uncrosslinked, middle of chain); Two disacharide linked murein units, pentapeptide crosslinked tetrapeptide (A2pm->D-ala) (middle of chain); Two disacharide linked murein units, pentapeptide corsslinked tripeptide (A2pm->A2pm) (middle of chain); Three linked disacharide pentapeptide murein units (uncrosslinked, middle of chain); Three disacharide linked murein units (pentapeptide crosslinked tetrapeptide (A2pm->D-ala) tetrapeptide corsslinked tetrapeptide (A2pm->D-ala)) (middle of chain); Two disacharide linked murein units, tetrapeptide corsslinked tetrapeptide (A2pm->D-ala) (middle of chain); Three disacharide linked murein units (tetrapeptide crosslinked tetrapeptide (A2pm->D-ala) & tetrapeptide corsslinked tetrapeptide (A2pm->D-ala)) (middle of chain); Two linked disacharide pentapeptide and tetrapeptide murein units (uncrosslinked, middle of chain); Two linked disacharide tetrapeptide murein units (uncrosslinked, middle of chain); Two linked disacharide tetrapeptide and tripeptide murein units (uncrosslinked, middle of chain); Two linked disacharide pentapeptide and tripeptide murein units (uncrosslinked, middle of chain); L-Methionine; Molybdate; Undecaprenyl-diphospho-N-acetylmuramoyl-(N-acetylglucosamine)-L-ala-D-glu-meso-2,6-diaminopimeloyl-D-ala-D-ala; Undecaprenyl diphosphate; Nitrous oxide; Nitrite; Nitrate; Nitric oxide; Undecaprenyl diphosphate galactose-rhamnose-mannose-abequose-acetyl; Octanoate (n-C8:0); Phenylacetic acid; Propionate (n-C3:0); Putrescine; Pyruvate; Sulfate; Urate; L-Valine; Raffinose; Ribitol; Spermidine; D-Ribose; L-Rhamnose; D-Sorbitol; Sulfite; Sulfur; Sucrose; L-tartrate; Thymine; Toluene; Trehalose; Thiosulfate; Undecaprenyl phosphate; Uracil; Xanthine; Xylan (4 backbone units, 1 glcur side chain); Xylotriose; D-Xylose.

Boundary reactions, extracellular space, both ways: Xylobiose; L-Xylulose.

Boundary reactions, cytosol, leaves the system: P-Cresol; 4-Hydroxy-benzyl alcohol; 5'-deoxyribose; 4-hydroxy-5-methyl-3(2H)-furanone; Molybdate; Siroheme.